De Novo Triacylglycerol Biosynthesis TG(10:0/17:0/19:0) (SMP0026871, PW027746)

Organism: Homo sapiens
Category: Metabolic

Reactions and transport
1. NADH + Dihydroxyacetone phosphate + Hydrogen Ion => NAD + Glycerol 3-phosphate; catalyst: Glycerol-3-phosphate dehydrogenase [NAD(+)], cytoplasmic (GPD1)
2. Decanoyl-CoA + Glycerol 3-phosphate => Coenzyme A + LPA(10:0/0:0); catalyst: Glycerol-3-phosphate acyltransferase 1, mitochondrial (GPAM)
3. Heptadecanoyl-CoA + LPA(10:0/0:0) => Coenzyme A + PA(10:0/17:0); catalyst: 1-acyl-sn-glycerol-3-phosphate acyltransferase alpha (AGPAT1)
4. PA(10:0/17:0) + Water => DG(10:0/17:0/0:0) + Phosphate; catalyst: Phosphatidate phosphatase LPIN1 (LPIN1)
5. DG(10:0/17:0/0:0) + Nonadecanoyl-CoA => Coenzyme A + TG(10:0/17:0/19:0); catalyst: Diacylglycerol O-acyltransferase 1 (DGAT1)

Linked pathways
Glycolysis via Dihydroxyacetone phosphate

Proteins
Glycerol-3-phosphate acyltransferase 1, mitochondrial (GPAM, Q9HCL2); Glycerol-3-phosphate dehydrogenase [NAD(+)], cytoplasmic (GPD1, P21695); 1-acyl-sn-glycerol-3-phosphate acyltransferase alpha (AGPAT1, Q99943); Diacylglycerol O-acyltransferase 1 (DGAT1, O75907); Phosphatidate phosphatase LPIN1 (LPIN1, Q14693)

Metabolites
Coenzyme A; DG(10:0/17:0/0:0); Decanoyl-CoA; Dihydroxyacetone phosphate; Glycerol 3-phosphate; Heptadecanoyl-CoA; Hydrogen Ion; LPA(10:0/0:0); NAD; NADH; Nonadecanoyl-CoA; PA(10:0/17:0); Phosphate; TG(10:0/17:0/19:0); Water

Description
A triglyceride (TG, triacylglycerol, TAG, or triacylglyceride) is an ester derived from glycerol and three fatty acids. Triglycerides are the main constituents of body fat in humans and other animals, as well as vegetable fat. They are also present in the blood to enable the bidirectional transference of adipose fat and blood glucose from the liver, and are a major component of human skin oils. (Wikipedia) De novo biosynthesis of triglycerides is also known as the phosphatidic acid pathway, and it is mainly associated with the liver and adipose tissue. All membrane-localized enzymes are coloured dark green in the image. First, dihydroxyacetone phosphate (or glycerone phosphate) from glycolysis is used by the cytosolic enzyme glycerol-3-phosphate dehydrogenase [NAD(+)] to synthesize sn-glycerol 3-phosphate. Second, the mitochondrial outer membrane enzyme glycerol-3-phosphate acyltransferase esterifies an acyl-group to the sn-1 position of sn-glycerol 3-phosphate to form 1-acyl-sn-glycerol 3-phosphate (lysophosphatidic acid or LPA). The next three steps are localized to the endoplasmic reticulum membrane. The enzyme 1-acyl-sn-glycerol-3-phosphate acyltransferase converts LPA into phosphatidic acid (1,2-diacyl-sn-glycerol 3-phosphate) by esterifying an acyl-group to the sn-2 position of the glycerol backbone. Next, magnesium-dependent phosphatidate phosphatase catalyzes the conversion of phosphatidic acid into diacylglycerol. Last, the enzyme diacylglycerol O-acyltransferase synthesizes triacylglycerol from diacylglycerol and a fatty acyl-CoA.

References
PMID 18238778, PMID 21873652, PMID 16214399, PMID 8944226, PMID 24549054, PMID 7772607, PMID 14702039, PMID 17974005